One subsystem of Model Exported from COBRA Toolbox (hongzhonglu/yeast_GEM_multi_omics_analysis), a genome-scale metabolic model of Saccharomyces cerevisiae S288C: 30 reactions and 5 genes.

1. (1->3)-beta-D-glucan transport
   (1->3)-beta-D-glucan (s_0001) <-> (1->3)-beta-D-glucan (s_0002)  (cytoplasm)

2. choline transport
   choline (s_0511) <-> choline (s_0512)  (cytoplasm)
   Genes: HNM1 or PNS1

3. ATP transport, cytoplasm-cell envelope
   ATP (s_0434) <-> ATP (s_2856)  (cytoplasm)

4. ADP transport, cytoplasm-cell envelope
   ADP (s_0394) <-> ADP (s_3324)  (cytoplasm)

5. H+ transport, cytoplasm-cell envelope
   H+ (s_0794) <-> H+ (s_0793)  (cytoplasm)

6. phosphate transport, cytoplasm-cell envelope
   phosphate (s_1322) <-> phosphate (s_3536)  (cytoplasm)
   Genes: PHO87 or PHO90 or PHO84

7. palmitate transport, cell envelope-cytoplasm
   palmitate (s_3463) <-> palmitate (s_1286)  (cytoplasm)

8. palmitoleate transport, cell envelope-cytoplasm
   palmitoleate (s_3451) <-> palmitoleate (s_1293)  (cytoplasm)

9. stearate transport, cell envelope-cytoplasm
   stearate (s_3464) <-> stearate (s_1449)  (cytoplasm)

10. oleate transport, cell envelope-cytoplasm
   oleate (s_3459) <-> oleate (s_1260)  (cytoplasm)

11. icosanoyl-CoA transport, cell envelope-cytoplasm
   icosanoyl-CoA (s_2861) <-> icosanoyl-CoA (s_2878)  (cytoplasm)

12. docosanoyl-CoA transport, cell envelope-cytoplasm
   docosanoyl-CoA (s_2863) <-> docosanoyl-CoA (s_2880)  (cytoplasm)

13. tetracosanoyl-CoA transport, cell envelope-cytoplasm
   tetracosanoyl-CoA (s_2865) <-> tetracosanoyl-CoA (s_1479)  (cytoplasm)

14. hexacosanoyl-CoA transport, cell envelope-cytoplasm
   hexacosanoyl-CoA (s_2867) <-> hexacosanoyl-CoA (s_0816)  (cytoplasm)

15. 1-phosphatidyl-1D-myo-inositol 4,5-bisphosphate (1-16:0, 2-16:1) transport, cell envelope-cytoplasm
   1-phosphatidyl-1D-myo-inositol 4,5-bisphosphate (1-16:0, 2-16:1) (s_3408) <-> 1-phosphatidyl-1D-myo-inositol 4,5-bisphosphate (1-16:0, 2-16:1) (s_3496)  (cytoplasm)

16. 1-phosphatidyl-1D-myo-inositol 4,5-bisphosphate (1-16:1, 2-16:1) transport, cell envelope-cytoplasm
   1-phosphatidyl-1D-myo-inositol 4,5-bisphosphate (1-16:1, 2-16:1) (s_3409) <-> 1-phosphatidyl-1D-myo-inositol 4,5-bisphosphate (1-16:1, 2-16:1) (s_3499)  (cytoplasm)

17. 1-phosphatidyl-1D-myo-inositol 4,5-bisphosphate (1-18:0, 2-16:1) transport, cell envelope-cytoplasm
   1-phosphatidyl-1D-myo-inositol 4,5-bisphosphate (1-18:0, 2-16:1) (s_3410) <-> 1-phosphatidyl-1D-myo-inositol 4,5-bisphosphate (1-18:0, 2-16:1) (s_3501)  (cytoplasm)

18. 1-phosphatidyl-1D-myo-inositol 4,5-bisphosphate (1-18:1, 2-16:1) transport, cell envelope-cytoplasm
   1-phosphatidyl-1D-myo-inositol 4,5-bisphosphate (1-18:1, 2-16:1) (s_3411) <-> 1-phosphatidyl-1D-myo-inositol 4,5-bisphosphate (1-18:1, 2-16:1) (s_3503)  (cytoplasm)

19. 1-phosphatidyl-1D-myo-inositol 4,5-bisphosphate (1-16:0, 2-18:1) transport, cell envelope-cytoplasm
   1-phosphatidyl-1D-myo-inositol 4,5-bisphosphate (1-16:0, 2-18:1) (s_3412) <-> 1-phosphatidyl-1D-myo-inositol 4,5-bisphosphate (1-16:0, 2-18:1) (s_3505)  (cytoplasm)

20. 1-phosphatidyl-1D-myo-inositol 4,5-bisphosphate (1-16:1, 2-18:1) transport, cell envelope-cytoplasm
   1-phosphatidyl-1D-myo-inositol 4,5-bisphosphate (1-16:1, 2-18:1) (s_3413) <-> 1-phosphatidyl-1D-myo-inositol 4,5-bisphosphate (1-16:1, 2-18:1) (s_3507)  (cytoplasm)

21. 1-phosphatidyl-1D-myo-inositol 4,5-bisphosphate (1-18:0, 2-18:1) transport, cell envelope-cytoplasm
   1-phosphatidyl-1D-myo-inositol 4,5-bisphosphate (1-18:0, 2-18:1) (s_3414) <-> 1-phosphatidyl-1D-myo-inositol 4,5-bisphosphate (1-18:0, 2-18:1) (s_3509)  (cytoplasm)

22. 1-phosphatidyl-1D-myo-inositol 4,5-bisphosphate (1-18:1, 2-18:1) transport, cell envelope-cytoplasm
   1-phosphatidyl-1D-myo-inositol 4,5-bisphosphate (1-18:1, 2-18:1) (s_3415) <-> 1-phosphatidyl-1D-myo-inositol 4,5-bisphosphate (1-18:1, 2-18:1) (s_3511)  (cytoplasm)

23. 1-phosphatidyl-1D-myo-inositol 4-phosphate (1-16:0, 2-16:1) transport, cell envelope-cytoplasm
   1-phosphatidyl-1D-myo-inositol 4-phosphate (1-16:0, 2-16:1) (s_3325) <-> 1-phosphatidyl-1D-myo-inositol 4-phosphate (1-16:0, 2-16:1) (s_3576)  (cytoplasm)

24. 1-phosphatidyl-1D-myo-inositol 4-phosphate (1-16:1, 2-16:1) transport, cell envelope-cytoplasm
   1-phosphatidyl-1D-myo-inositol 4-phosphate (1-16:1, 2-16:1) (s_3327) <-> 1-phosphatidyl-1D-myo-inositol 4-phosphate (1-16:1, 2-16:1) (s_3577)  (cytoplasm)

25. 1-phosphatidyl-1D-myo-inositol 4-phosphate (1-18:0, 2-16:1) transport, cell envelope-cytoplasm
   1-phosphatidyl-1D-myo-inositol 4-phosphate (1-18:0, 2-16:1) (s_3329) <-> 1-phosphatidyl-1D-myo-inositol 4-phosphate (1-18:0, 2-16:1) (s_3578)  (cytoplasm)

26. 1-phosphatidyl-1D-myo-inositol 4-phosphate (1-18:1, 2-16:1) transport, cell envelope-cytoplasm
   1-phosphatidyl-1D-myo-inositol 4-phosphate (1-18:1, 2-16:1) (s_3331) <-> 1-phosphatidyl-1D-myo-inositol 4-phosphate (1-18:1, 2-16:1) (s_3579)  (cytoplasm)

27. 1-phosphatidyl-1D-myo-inositol 4-phosphate (1-16:0, 2-18:1) transport, cell envelope-cytoplasm
   1-phosphatidyl-1D-myo-inositol 4-phosphate (1-16:0, 2-18:1) (s_3333) <-> 1-phosphatidyl-1D-myo-inositol 4-phosphate (1-16:0, 2-18:1) (s_3580)  (cytoplasm)

28. 1-phosphatidyl-1D-myo-inositol 4-phosphate (1-16:1, 2-18:1) transport, cell envelope-cytoplasm
   1-phosphatidyl-1D-myo-inositol 4-phosphate (1-16:1, 2-18:1) (s_3335) <-> 1-phosphatidyl-1D-myo-inositol 4-phosphate (1-16:1, 2-18:1) (s_3581)  (cytoplasm)

29. 1-phosphatidyl-1D-myo-inositol 4-phosphate (1-18:0, 2-18:1) transport, cell envelope-cytoplasm
   1-phosphatidyl-1D-myo-inositol 4-phosphate (1-18:0, 2-18:1) (s_3337) <-> 1-phosphatidyl-1D-myo-inositol 4-phosphate (1-18:0, 2-18:1) (s_3582)  (cytoplasm)

30. 1-phosphatidyl-1D-myo-inositol 4-phosphate (1-18:1, 2-18:1) transport, cell envelope-cytoplasm
   1-phosphatidyl-1D-myo-inositol 4-phosphate (1-18:1, 2-18:1) (s_3339) <-> 1-phosphatidyl-1D-myo-inositol 4-phosphate (1-18:1, 2-18:1) (s_3583)  (cytoplasm)

Subsystem: Transport [c, ce]